Pathway: Carbon metabolism - Shewanella oncorhynchi
KEGG pathway sog01200
Organism: Shewanella oncorhynchi (Prokaryotes > Bacteria > other Gammaproteobacteria > Shewanella)
Projected from a reference pathway through KEGG orthologs, so not all of it need apply to this organism.
Class: Pathway map

Carbon metabolism is the most basic aspect of life. This map presents an overall view of central carbon metabolism, where the number of carbons is shown for each compound denoted by a circle, excluding a cofactor (CoA, CoM, THF, or THMPT) that is replaced by an asterisk. The map contains carbon utilization pathways of glycolysis (map00010), pentose phosphate pathway (map00030), and citrate cycle (map00020), and six known carbon fixation pathways (map00710 and map00720) as well as some pathways of methane metabolism (map00680). The six carbon fixation pathways are: (1) reductive pentose phosphate cycle (Calvin cycle) in plants and cyanobacteria that perform oxygenic photosynthesis, (2) reductive citrate cycle in photosynthetic green sulfur bacteria and some chemolithoautotrophs, (3) 3-hydroxypropionate bi-cycle in photosynthetic green nonsulfur bacteria, two variants of 4-hydroxybutyrate pathways in Crenarchaeota called (4) hydroxypropionate-hydroxybutyrate cycle and (5) dicarboxylate-hydroxybutyrate cycle, and (6) reductive acetyl-CoA pathway in methanogenic bacteria.

Pentose phosphate pathway (Pentose phosphate cycle) (module M00004, complete in this genome):
1. beta-D-Glucose 6-phosphate => D-Glucono-1,5-lactone 6-phosphate. beta-D-Glucose 6-phosphate + NADP+ <=> D-Glucono-1,5-lactone 6-phosphate + NADPH + H+ (R02736, EC 1.1.1.363, 1.1.1.49). Catalysed by glucose-6-phosphate 1-dehydrogenase: zwf (RA178_11850). Alternatively: beta-D-Glucose 6-phosphate + NAD+ <=> D-Glucono-1,5-lactone 6-phosphate + NADH + H+ (R10907, EC 1.1.1.363). Catalysed by glucose-6-phosphate 1-dehydrogenase: zwf.
2. D-Glucono-1,5-lactone 6-phosphate => 6-Phospho-D-gluconate. D-Glucono-1,5-lactone 6-phosphate + H2O <=> 6-Phospho-D-gluconate (R02035, EC 3.1.1.31). Catalysed by 6-phosphogluconolactonase: pgl (RA178_11845).
3. 6-Phospho-D-gluconate => D-Ribulose 5-phosphate. 6-Phospho-D-gluconate + NADP+ <=> D-Ribulose 5-phosphate + CO2 + NADPH + H+ (R01528, EC 1.1.1.44). Catalysed by 6-phosphogluconate dehydrogenase: gndA (RA178_07805). Alternatively: 6-Phospho-D-gluconate + NAD+ <=> D-Ribulose 5-phosphate + CO2 + NADH + H+ (R10221, EC 1.1.1.343). Catalysed by 6-phosphogluconate dehydrogenase: gndA.
4. D-Ribulose 5-phosphate <=> D-Xylulose 5-phosphate (R01529, EC 5.1.3.1). Catalysed by ribulose-phosphate 3-epimerase: rpe (RA178_20735).
5. From the product of step 3: D-Ribulose 5-phosphate <=> D-Ribose 5-phosphate. D-Ribose 5-phosphate <=> D-Ribulose 5-phosphate (R01056, EC 5.3.1.6). Catalysed by ribose 5-phosphate isomerase A: rpiA (RA178_05040).
6. D-Ribose 5-phosphate + D-Xylulose 5-phosphate <=> Sedoheptulose 7-phosphate + D-Glyceraldehyde 3-phosphate. Sedoheptulose 7-phosphate + D-Glyceraldehyde 3-phosphate <=> D-Ribose 5-phosphate + D-Xylulose 5-phosphate (R01641, EC 2.2.1.1). Catalysed by transketolase: tkt (RA178_17855).
7. Sedoheptulose 7-phosphate + D-Glyceraldehyde 3-phosphate <=> D-Erythrose 4-phosphate + D-Fructose 6-phosphate (R08575, EC 2.2.1.2). Catalysed by transaldolase: tal (RA178_16740).
8. D-Erythrose 4-phosphate + D-Xylulose 5-phosphate <=> D-Fructose 6-phosphate + D-Glyceraldehyde 3-phosphate. D-Fructose 6-phosphate + D-Glyceraldehyde 3-phosphate <=> D-Erythrose 4-phosphate + D-Xylulose 5-phosphate (R01067, EC 2.2.1.1). Catalysed by transketolase: tkt.
9. D-Fructose 6-phosphate <=> alpha-D-Glucose 6-phosphate. alpha-D-Glucose 6-phosphate <=> D-Fructose 6-phosphate (R13199, EC 5.3.1.9). Catalysed by glucose-6-phosphate isomerase: pgi (RA178_16745).
10. alpha-D-Glucose 6-phosphate <=> beta-D-Glucose 6-phosphate (R02739, EC 5.3.1.9). Catalysed by glucose-6-phosphate isomerase: pgi.

Citrate cycle (TCA cycle, Krebs cycle) (module M00009, complete in this genome):
1. Acetyl-CoA + Oxaloacetate <=> Citrate. Citrate + CoA <=> Acetyl-CoA + H2O + Oxaloacetate (R00351, EC 2.3.3.1, 2.3.3.5). Catalysed by citrate synthase: RA178_09930; 2-methylcitrate synthase: prpC (RA178_20435).
2. Citrate => Isocitrate. Citrate <=> cis-Aconitate + H2O (R01325, EC 4.2.1.3). Catalysed by aconitate hydratase 2 / 2-methylisocitrate dehydratase: acnB (RA178_19770). Then: Isocitrate <=> cis-Aconitate + H2O (R01900, EC 4.2.1.3). Catalysed by aconitate hydratase 2 / 2-methylisocitrate dehydratase: acnB. Alternatively: Citrate <=> Isocitrate (R01324, EC 4.2.1.3). Catalysed by aconitate hydratase 2 / 2-methylisocitrate dehydratase: acnB.
3. Isocitrate => 2-Oxoglutarate. Isocitrate + NADP+ <=> Oxalosuccinate + NADPH + H+ (R01899, EC 1.1.1.42). Catalysed by isocitrate dehydrogenase: RA178_10150. Then: Oxalosuccinate <=> 2-Oxoglutarate + CO2 (R00268, EC 1.1.1.42). Catalysed by isocitrate dehydrogenase: RA178_10150. Alternatively: Isocitrate + NADP+ <=> 2-Oxoglutarate + CO2 + NADPH + H+ (R00267, EC 1.1.1.42). Catalysed by isocitrate dehydrogenase: RA178_10150. Alternatively: Isocitrate + NAD+ <=> 2-Oxoglutarate + CO2 + NADH + H+ (R00709, EC 1.1.1.41). Catalysed by isocitrate dehydrogenase (NAD+): RA178_15595.
4. 2-Oxoglutarate + Enzyme N6-(lipoyl)lysine => [Dihydrolipoyllysine-residue succinyltransferase] S-succinyldihydrolipoyllysine. 2-Oxoglutarate + Thiamin diphosphate <=> 3-Carboxy-1-hydroxypropyl-ThPP + CO2 (R00621, EC 1.2.4.2). Catalysed by 2-oxoglutarate dehydrogenase E1 component: sucA (RA178_09955). Then: 3-Carboxy-1-hydroxypropyl-ThPP + Enzyme N6-(lipoyl)lysine <=> [Dihydrolipoyllysine-residue succinyltransferase] S-succinyldihydrolipoyllysine + Thiamin diphosphate (R03316, EC 1.2.4.2). Catalysed by 2-oxoglutarate dehydrogenase E1 component: sucA. Alternatively: 2-Oxoglutarate + Enzyme N6-(lipoyl)lysine <=> [Dihydrolipoyllysine-residue succinyltransferase] S-succinyldihydrolipoyllysine + CO2 (R01700, EC 1.2.4.2). Catalysed by 2-oxoglutarate dehydrogenase E1 component: sucA.
5. [Dihydrolipoyllysine-residue succinyltransferase] S-succinyldihydrolipoyllysine => Succinyl-CoA + Enzyme N6-(dihydrolipoyl)lysine. Succinyl-CoA + Enzyme N6-(dihydrolipoyl)lysine <=> CoA + [Dihydrolipoyllysine-residue succinyltransferase] S-succinyldihydrolipoyllysine (R02570, EC 2.3.1.61). Catalysed by 2-oxoglutarate dehydrogenase E2 component (dihydrolipoamide succinyltransferase): odhB (RA178_09960).
6. Enzyme N6-(dihydrolipoyl)lysine => Enzyme N6-(lipoyl)lysine. Enzyme N6-(dihydrolipoyl)lysine + NAD+ <=> Enzyme N6-(lipoyl)lysine + NADH + H+ (R07618, EC 1.8.1.4). Catalysed by dihydrolipoyl dehydrogenase: lpdA (RA178_19800).
7. Succinyl-CoA <=> Succinate. ATP + Succinate + CoA <=> ADP + Orthophosphate + Succinyl-CoA (R00405, EC 6.2.1.5). Catalysed by succinyl-CoA synthetase alpha subunit: sucD (RA178_09970); succinyl-CoA synthetase beta subunit: sucC (RA178_09965).
8. Succinate <=> Fumarate. Quinone + Succinate <=> Hydroquinone + Fumarate (R02164, EC 1.3.5.1). Catalysed by succinate dehydrogenase flavoprotein subunit: sdhA (RA178_09945); succinate dehydrogenase iron-sulfur subunit: RA178_09950; succinate dehydrogenase cytochrome b subunit: sdhC (RA178_09935); succinate dehydrogenase membrane anchor subunit: sdhD (RA178_09940).
9. Fumarate <=> (S)-Malate. (S)-Malate <=> Fumarate + H2O (R01082, EC 4.2.1.2). Catalysed by fumarate hydratase, class I: RA178_12605; fumarate hydratase, class II: fumC (RA178_02805).
10. (S)-Malate <=> Oxaloacetate. (S)-Malate + NAD+ <=> Oxaloacetate + NADH + H+ (R00342, EC 1.1.1.37). Catalysed by malate dehydrogenase: mdh (RA178_18595).

Glycolysis, core module involving three-carbon compounds (module M00002, complete in this genome):
1. Glycerone phosphate <=> D-Glyceraldehyde 3-phosphate. D-Glyceraldehyde 3-phosphate <=> Glycerone phosphate (R01015, EC 5.3.1.1). Catalysed by triosephosphate isomerase (TIM): tpiA (RA178_05380).
2. D-Glyceraldehyde 3-phosphate <=> 3-Phospho-D-glyceroyl phosphate. D-Glyceraldehyde 3-phosphate + Orthophosphate + NAD+ <=> 3-Phospho-D-glyceroyl phosphate + NADH + H+ (R01061, EC 1.2.1.12). Catalysed by glyceraldehyde 3-phosphate dehydrogenase (phosphorylating): RA178_11725, gap (RA178_11735).
3. 3-Phospho-D-glyceroyl phosphate <=> 3-Phospho-D-glycerate. ATP + 3-Phospho-D-glycerate <=> ADP + 3-Phospho-D-glyceroyl phosphate (R01512, EC 2.7.2.3). Catalysed by phosphoglycerate kinase: RA178_17845.
4. 3-Phospho-D-glycerate <=> 2-Phospho-D-glycerate. 2-Phospho-D-glycerate <=> 3-Phospho-D-glycerate (R01518, EC 5.4.2.12). Catalysed by 2,3-bisphosphoglycerate-independent phosphoglycerate mutase: gpmM (RA178_00260).
5. 2-Phospho-D-glycerate <=> Phosphoenolpyruvate. 2-Phospho-D-glycerate <=> Phosphoenolpyruvate + H2O (R00658, EC 4.2.1.11). Catalysed by enolase 1/2/3: eno (RA178_06055).
6. Phosphoenolpyruvate => Pyruvate. ATP + Pyruvate <=> ADP + Phosphoenolpyruvate (R00200, EC 2.7.1.40). Catalysed by pyruvate kinase: pyk (RA178_11860).

Methylcitrate cycle (module M00982, complete in this genome):
1. Oxaloacetate + Propanoyl-CoA <=> 2-Methylcitrate. 2-Methylcitrate + CoA <=> Propanoyl-CoA + Oxaloacetate + H2O (R00931, EC 2.3.3.5). Catalysed by 2-methylcitrate synthase: prpC.
2. 2-Methylcitrate => 2-Methyl-trans-aconitate. 2-Methylcitrate <=> 2-Methyl-trans-aconitate + H2O (R11263, EC 4.2.1.117). Catalysed by 2-methylcitrate dehydratase (2-methyl-trans-aconitate forming): acnD (RA178_20440).
3. 2-Methyl-trans-aconitate <=> (Z)-But-2-ene-1,2,3-tricarboxylate (R11264, EC 5.3.3.-). Catalysed by 2-methylaconitate isomerase: prpF (RA178_20445).
4. (Z)-But-2-ene-1,2,3-tricarboxylate <=> (2S,3R)-3-Hydroxybutane-1,2,3-tricarboxylate. (2S,3R)-3-Hydroxybutane-1,2,3-tricarboxylate <=> (Z)-But-2-ene-1,2,3-tricarboxylate + H2O (R04425, EC 4.2.1.99). Catalysed by aconitate hydratase 2 / 2-methylisocitrate dehydratase: acnB.
5. (2S,3R)-3-Hydroxybutane-1,2,3-tricarboxylate <=> Succinate. (2S,3R)-3-Hydroxybutane-1,2,3-tricarboxylate <=> Pyruvate + Succinate (R00409, EC 4.1.3.30). Catalysed by isocitrate/methylisocitrate lyase: aceA (RA178_15835); methylisocitrate lyase: prpB (RA178_20430).
6. Succinate <=> Fumarate. Reaction R02164 (sdhA, RA178_09950, sdhC, sdhD), as in step 8 of module M00009.
7. Fumarate <=> (S)-Malate. Reaction R01082 (RA178_12605, fumC), as in step 9 of module M00009.
8. (S)-Malate <=> Oxaloacetate. Reaction R00342 (mdh), as in step 10 of module M00009.

Glyoxylate cycle (module M00012, complete in this genome):
1. Acetyl-CoA + Oxaloacetate <=> Citrate. Reaction R00351 (RA178_09930, prpC), as in step 1 of module M00009.
2. Citrate => cis-Aconitate. Reaction R01325 (acnB), as in step 2 of module M00009.
3. cis-Aconitate => Isocitrate. Reaction R01900 (acnB), as in step 2 of module M00009.
4. Isocitrate => Glyoxylate. Isocitrate <=> Succinate + Glyoxylate (R00479, EC 4.1.3.1). Catalysed by isocitrate/methylisocitrate lyase: aceA.
5. Acetyl-CoA + Glyoxylate <=> (S)-Malate. (S)-Malate + CoA <=> Acetyl-CoA + H2O + Glyoxylate (R00472, EC 2.3.3.9). Catalysed by malate synthase: aceB (RA178_15840).
6. (S)-Malate <=> Oxaloacetate. Reaction R00342 (mdh), as in step 10 of module M00009.

Entner-Doudoroff pathway, glucose-6P => glyceraldehyde-3P + pyruvate (module M00008, complete in this genome):
1. beta-D-Glucose 6-phosphate => D-Glucono-1,5-lactone 6-phosphate. Reaction R02736 (zwf), as in step 1 of module M00004.
2. D-Glucono-1,5-lactone 6-phosphate => 6-Phospho-D-gluconate. Reaction R02035 (pgl), as in step 2 of module M00004.
3. 6-Phospho-D-gluconate => 2-Dehydro-3-deoxy-6-phospho-D-gluconate. 6-Phospho-D-gluconate <=> 2-Dehydro-3-deoxy-6-phospho-D-gluconate + H2O (R02036, EC 4.2.1.12). Catalysed by phosphogluconate dehydratase: edd (RA178_11840).
4. 2-Dehydro-3-deoxy-6-phospho-D-gluconate <=> D-Glyceraldehyde 3-phosphate + Pyruvate (R05605, EC 4.1.2.14). Catalysed by 2-dehydro-3-deoxyphosphogluconate aldolase / (4S)-4-hydroxy-2-oxoglutarate aldolase: RA178_11835.

Glycine cleavage system (module M00621, complete in this genome):
1. Glycine + Lipoylprotein <=> [Protein]-S8-aminomethyldihydrolipoyllysine + CO2 (R03425, EC 1.4.4.2). Catalysed by glycine cleavage system P protein (glycine dehydrogenase): gcvP (RA178_18540).
2. [Protein]-S8-aminomethyldihydrolipoyllysine + Tetrahydrofolate <=> Dihydrolipoylprotein + 5,10-Methylenetetrahydrofolate + Ammonia (R04125, EC 2.1.2.10). Catalysed by glycine cleavage system T protein (aminomethyltransferase): gcvT (RA178_18550).
3. Dihydrolipoylprotein => Lipoylprotein. Dihydrolipoylprotein + NAD+ <=> Lipoylprotein + NADH + H+ (R03815, EC 1.8.1.4). Catalysed by dihydrolipoyl dehydrogenase: lpdA.
4. From the substrate of step 2: Glycine + Tetrahydrofolate => Ammonia + 5,10-Methylenetetrahydrofolate. Glycine + Tetrahydrofolate + NAD+ <=> 5,10-Methylenetetrahydrofolate + Ammonia + CO2 + NADH + H+ (R01221, EC 1.4.1.27). Catalysed by glycine cleavage system P protein (glycine dehydrogenase): gcvP; dihydrolipoyl dehydrogenase: lpdA; glycine cleavage system T protein (aminomethyltransferase): gcvT; glycine cleavage system H protein: gcvH (RA178_18545).

Serine biosynthesis, glycerate-3P => serine (module M00020, complete in this genome):
1. 3-Phospho-D-glycerate => 3-Phosphonooxypyruvate. 3-Phospho-D-glycerate + NAD+ <=> 3-Phosphonooxypyruvate + NADH + H+ (R01513, EC 1.1.1.95). Catalysed by D-3-phosphoglycerate dehydrogenase / 2-oxoglutarate reductase: serA (RA178_04090).
2. 3-Phosphonooxypyruvate => O-Phospho-L-serine. O-Phospho-L-serine + 2-Oxoglutarate <=> 3-Phosphonooxypyruvate + L-Glutamate (R04173, EC 2.6.1.52). Catalysed by phosphoserine aminotransferase: serC (RA178_11120).
3. O-Phospho-L-serine => L-Serine. O-Phospho-L-serine + H2O <=> L-Serine + Orthophosphate (R00582, EC 3.1.3.3). Catalysed by phosphoserine phosphatase: serB (RA178_05680).

Cysteine biosynthesis, serine => cysteine (module M00021, complete in this genome):
1. L-Serine => O-Acetyl-L-serine. L-Serine + Acetyl-CoA <=> O-Acetyl-L-serine + CoA (R00586, EC 2.3.1.30). Catalysed by serine O-acetyltransferase: cysE (RA178_10510).
2. O-Acetyl-L-serine + Hydrogen sulfide => L-Cysteine. O-Acetyl-L-serine + Hydrogen sulfide <=> L-Cysteine + Acetate (R00897, EC 2.5.1.47). Catalysed by cysteine synthase: cysK (RA178_08615), RA178_11925.

Phosphate acetyltransferase-acetate kinase pathway, acetyl-CoA => acetate (module M00579, complete in this genome):
1. Acetyl-CoA <=> Acetyl phosphate. Acetyl-CoA + Orthophosphate <=> CoA + Acetyl phosphate (R00230, EC 2.3.1.8). Catalysed by phosphate acetyltransferase: pta (RA178_08565).
2. Acetyl phosphate <=> Acetate. ATP + Acetate <=> ADP + Acetyl phosphate (R00315, EC 2.7.2.1). Catalysed by acetate kinase: ackA (RA178_08570).

Reductive pentose phosphate cycle (Calvin cycle) (module M00165, partly present):
1. CO2 + D-Ribulose 1,5-bisphosphate => 3-Phospho-D-glycerate. Reaction R00024. No gene is listed for this step.
2. 3-Phospho-D-glycerate <=> 3-Phospho-D-glyceroyl phosphate. Reaction R01512 (RA178_17845), as in step 3 of module M00002.
3. 3-Phospho-D-glyceroyl phosphate <=> D-Glyceraldehyde 3-phosphate. Reaction R01061 (RA178_11725, gap), as in step 2 of module M00002.
4. D-Glyceraldehyde 3-phosphate <=> Glycerone phosphate. Reaction R01015 (tpiA), as in step 1 of module M00002.
5. D-Glyceraldehyde 3-phosphate + Glycerone phosphate <=> D-Fructose 1,6-bisphosphate. D-Fructose 1,6-bisphosphate <=> Glycerone phosphate + D-Glyceraldehyde 3-phosphate (R01068, EC 4.1.2.13). Catalysed by fructose-bisphosphate aldolase, class II: fba (RA178_17840).
6. D-Fructose 1,6-bisphosphate => D-Fructose 6-phosphate. D-Fructose 1,6-bisphosphate + H2O <=> D-Fructose 6-phosphate + Orthophosphate (R00762, EC 3.1.3.11). Catalysed by fructose-1,6-bisphosphatase I: RA178_18770.
7. D-Fructose 6-phosphate + D-Glyceraldehyde 3-phosphate <=> D-Erythrose 4-phosphate + D-Xylulose 5-phosphate. Reaction R01067 (tkt), as in step 8 of module M00004.
8. D-Erythrose 4-phosphate + Glycerone phosphate => Sedoheptulose 1,7-bisphosphate. Sedoheptulose 1,7-bisphosphate <=> Glycerone phosphate + D-Erythrose 4-phosphate (R01829, EC 4.1.2.13). Catalysed by fructose-bisphosphate aldolase, class II: fba.
9. From the product of step 7: D-Erythrose 4-phosphate + D-Fructose 6-phosphate <=> Sedoheptulose 7-phosphate + D-Glyceraldehyde 3-phosphate. Reaction R08575 (tal), as in step 7 of module M00004.
10. From the product of step 8: Sedoheptulose 1,7-bisphosphate => Sedoheptulose 7-phosphate. Reaction R01845. No gene is listed for this step.
11. Sedoheptulose 7-phosphate + D-Glyceraldehyde 3-phosphate <=> D-Ribose 5-phosphate + D-Xylulose 5-phosphate. Reaction R01641 (tkt), as in step 6 of module M00004.
12. D-Ribose 5-phosphate <=> D-Ribulose 5-phosphate. Reaction R01056 (rpiA), as in step 5 of module M00004.
13. From the product of step 11: D-Xylulose 5-phosphate <=> D-Ribulose 5-phosphate. Reaction R01529 (rpe), as in step 4 of module M00004.
14. D-Ribulose 5-phosphate => D-Ribulose 1,5-bisphosphate. ATP + D-Ribulose 5-phosphate <=> ADP + D-Ribulose 1,5-bisphosphate (R01523, EC 2.7.1.19). Catalysed by phosphoribulokinase: RA178_04165.

Photorespiration (module M00532, partly present):
1. D-Ribulose 1,5-bisphosphate => 2-Phosphoglycolate + 3-Phospho-D-glycerate. Reaction R03140. No gene is listed for this step.
2. 2-Phosphoglycolate => Glycolate. Reaction R01334. No gene is listed for this step.
3. Glycolate + Oxygen => Glyoxylate + Hydrogen peroxide. Reaction R00475. No gene is listed for this step.
4. Hydrogen peroxide => Oxygen. 2 Hydrogen peroxide <=> Oxygen + 2 H2O (R00009, EC 1.11.1.6). Catalysed by catalase: RA178_01375, RA178_14500, katB (RA178_17490).
5. From the product of step 3: Glyoxylate + L-Glutamate => 2-Oxoglutarate + Glycine. Glycine + 2-Oxoglutarate <=> Glyoxylate + L-Glutamate (R00372, EC 2.6.1.44). Catalysed by alanine-glyoxylate transaminase / serine-glyoxylate transaminase / serine-pyruvate transaminase: RA178_20190.
* Alternative to step 5: Glyoxylate => Glycine. L-Alanine + Glyoxylate <=> Pyruvate + Glycine (R00369, EC 2.6.1.44). Catalysed by alanine-glyoxylate transaminase / serine-glyoxylate transaminase / serine-pyruvate transaminase: RA178_20190.
6. Glycine => L-Serine. 5,10-Methylenetetrahydrofolate + Glycine + H2O <=> Tetrahydrofolate + L-Serine (R00945, EC 2.1.2.1). Catalysed by glycine hydroxymethyltransferase: glyA (RA178_05920).
7. L-Serine + Glyoxylate <=> Hydroxypyruvate + Glycine (R00588, EC 2.6.1.45). Catalysed by alanine-glyoxylate transaminase / serine-glyoxylate transaminase / serine-pyruvate transaminase: RA178_20190.
8. Hydroxypyruvate => D-Glycerate. D-Glycerate + NAD+ <=> Hydroxypyruvate + NADH + H+ (R01388, EC 1.1.1.29). Catalysed by glycerate dehydrogenase: RA178_17055.
9. D-Glycerate => 3-Phospho-D-glycerate. Reaction R01514. No gene is listed for this step.
10. From the product of step 7: Glycine => Ammonia. Reaction R01221 (gcvP, lpdA, gcvT, gcvH), as in step 4 of module M00621.

C4-dicarboxylic acid cycle, phosphoenolpyruvate carboxykinase type (module M00170, partly present):
1. Phosphoenolpyruvate => Oxaloacetate. Orthophosphate + Oxaloacetate <=> H2O + Phosphoenolpyruvate + CO2 (R00345, EC 4.1.1.31). Catalysed by phosphoenolpyruvate carboxylase: ppc (RA178_20825).
2. Oxaloacetate <=> L-Aspartate. Reaction R00355. No gene is listed for this step.
3. L-Aspartate <=> Oxaloacetate. Reaction R00355. No gene is listed for this step.
4. Oxaloacetate => Phosphoenolpyruvate. ATP + Oxaloacetate <=> ADP + Phosphoenolpyruvate + CO2 (R00341, EC 4.1.1.49). Catalysed by phosphoenolpyruvate carboxykinase (ATP): RA178_00770.

Further reactions:
* Acetyl-CoA => Malonyl-CoA. ATP + Acetyl-CoA + HCO3- <=> ADP + Orthophosphate + Malonyl-CoA (R00742, EC 6.4.1.2). Catalysed by acetyl-CoA carboxylase biotin carboxyl carrier protein: accB (RA178_19420).
* 3-Hydroxypropionyl-CoA => Propenoyl-CoA. 3-Hydroxypropionyl-CoA <=> Propenoyl-CoA + H2O (R03045, EC 4.2.1.17). Catalysed by 3-hydroxyacyl-CoA dehydrogenase / enoyl-CoA hydratase / 3-hydroxybutyryl-CoA epimerase: fadJ (RA178_08195); 3-hydroxyacyl-CoA dehydrogenase / enoyl-CoA hydratase / 3-hydroxybutyryl-CoA epimerase / enoyl-CoA isomerase: fadB (RA178_00105).
* Crotonoyl-CoA <=> (S)-3-Hydroxybutanoyl-CoA. (S)-3-Hydroxybutanoyl-CoA <=> Crotonoyl-CoA + H2O (R03026, EC 4.2.1.17). Catalysed by 3-hydroxyacyl-CoA dehydrogenase / enoyl-CoA hydratase / 3-hydroxybutyryl-CoA epimerase: fadJ; 3-hydroxyacyl-CoA dehydrogenase / enoyl-CoA hydratase / 3-hydroxybutyryl-CoA epimerase / enoyl-CoA isomerase: fadB.
* (S)-3-Hydroxybutanoyl-CoA <=> Acetoacetyl-CoA. (S)-3-Hydroxybutanoyl-CoA + NAD+ <=> Acetoacetyl-CoA + NADH + H+ (R01975, EC 1.1.1.35). Catalysed by 3-hydroxyacyl-CoA dehydrogenase / enoyl-CoA hydratase / 3-hydroxybutyryl-CoA epimerase: fadJ; 3-hydroxyacyl-CoA dehydrogenase / enoyl-CoA hydratase / 3-hydroxybutyryl-CoA epimerase / enoyl-CoA isomerase: fadB.
* Acetoacetyl-CoA <=> Acetyl-CoA. 2 Acetyl-CoA <=> CoA + Acetoacetyl-CoA (R00238, EC 2.3.1.9). Catalysed by acetyl-CoA C-acetyltransferase: RA178_14920.
* Pyruvate => Phosphoenolpyruvate. ATP + Pyruvate + H2O <=> AMP + Phosphoenolpyruvate + Orthophosphate (R00199, EC 2.7.9.2). Catalysed by pyruvate, water dikinase: ppsA (RA178_10085).
* Acetoacetyl-CoA <=> (R)-3-Hydroxybutanoyl-CoA. (R)-3-Hydroxybutanoyl-CoA + NADP+ <=> Acetoacetyl-CoA + NADPH + H+ (R01977, EC 1.1.1.36). Catalysed by acetoacetyl-CoA reductase: RA178_07150.
* alpha-D-Glucose => alpha-D-Glucose 6-phosphate. ATP + alpha-D-Glucose <=> ADP + alpha-D-Glucose 6-phosphate (R01786, EC 2.7.1.2). Catalysed by glucokinase: RA178_15375.
* (S)-Malate <=> Pyruvate. (S)-Malate + NAD+ <=> Pyruvate + CO2 + NADH + H+ (R00214, EC 1.1.1.38). Catalysed by malate dehydrogenase (oxaloacetate-decarboxylating): RA178_18330.
* Acetate => Acetyl-CoA. ATP + Acetate + CoA <=> AMP + Diphosphate + Acetyl-CoA (R00235, EC 6.2.1.1). Catalysed by acetyl-CoA synthetase: acs (RA178_13640).
* Formate + Tetrahydrofolate => 10-Formyltetrahydrofolate. Tetrahydrofolate + Formate + ATP <=> ADP + Orthophosphate + 10-Formyltetrahydrofolate (R00943, EC 6.3.4.3). Catalysed by formate--tetrahydrofolate ligase: RA178_19210.
* 10-Formyltetrahydrofolate => 5,10-Methenyltetrahydrofolate. 5,10-Methenyltetrahydrofolate + H2O <=> 10-Formyltetrahydrofolate + H+ (R01655, EC 3.5.4.9). Catalysed by methylenetetrahydrofolate dehydrogenase (NADP+) / methenyltetrahydrofolate cyclohydrolase: folD (RA178_14400).
* 5,10-Methenyltetrahydrofolate => 5,10-Methylenetetrahydrofolate. 5,10-Methylenetetrahydrofolate + NADP+ <=> 5,10-Methenyltetrahydrofolate + NADPH (R01220, EC 1.5.1.5). Catalysed by methylenetetrahydrofolate dehydrogenase (NADP+) / methenyltetrahydrofolate cyclohydrolase: folD.
* 5,10-Methylenetetrahydrofolate => 5-Methyltetrahydrofolate. 5-Methyltetrahydrofolate + NAD+ <=> 5,10-Methylenetetrahydrofolate + NADH + H+ (R07168, EC 1.5.1.54). Catalysed by methylenetetrahydrofolate reductase (NADH): metF (RA178_02900).
* 3-Oxopropanoate => Acetyl-CoA. 3-Oxopropanoate + CoA + NAD+ <=> Acetyl-CoA + CO2 + NADH + H+ (R00705, EC 1.2.1.18, 1.2.1.27). Catalysed by malonate-semialdehyde dehydrogenase (acetylating) / methylmalonate-semialdehyde dehydrogenase: RA178_14915, RA178_16540.
* 3-Oxopropanoate => Acetyl-CoA. 3-Oxopropanoate + CoA + NADP+ <=> Acetyl-CoA + CO2 + NADPH + H+ (R00706, EC 1.2.1.18). Catalysed by malonate-semialdehyde dehydrogenase (acetylating) / methylmalonate-semialdehyde dehydrogenase: RA178_14915, RA178_16540.
* (S)-Malate <=> Pyruvate + CO2. (S)-Malate + NADP+ <=> Pyruvate + CO2 + NADPH + H+ (R00216, EC 1.1.1.40). Catalysed by malate dehydrogenase (oxaloacetate-decarboxylating)(NADP+): RA178_02600.
* D-Ribose 5-phosphate <=> 5-Phospho-alpha-D-ribose 1-diphosphate. ATP + D-Ribose 5-phosphate <=> AMP + 5-Phospho-alpha-D-ribose 1-diphosphate (R01049, EC 2.7.6.1). Catalysed by ribose-phosphate pyrophosphokinase: prs (RA178_08920), RA178_18250.
* Pyruvate => Acetyl-CoA. Pyruvate + CoA + NAD+ <=> Acetyl-CoA + CO2 + NADH + H+ (R00209, EC 1.2.1.104). Catalysed by pyruvate dehydrogenase E1 component: aceE (RA178_19810); dihydrolipoyl dehydrogenase: lpdA; pyruvate dehydrogenase E2 component (dihydrolipoyllysine-residue acetyltransferase): aceF (RA178_19805).
* Crotonoyl-CoA => Butanoyl-CoA. Butanoyl-CoA + NAD+ <=> Crotonoyl-CoA + NADH + H+ (R01171, EC 1.3.1.44). Catalysed by enoyl-[acyl-carrier protein] reductase / trans-2-enoyl-CoA reductase (NAD+): RA178_14345.
* 2-Oxoglutarate => Succinyl-CoA. 2-Oxoglutarate + CoA + NAD+ <=> Succinyl-CoA + CO2 + NADH + H+ (R08549, EC 1.2.1.105). Catalysed by 2-oxoglutarate dehydrogenase E1 component: sucA; dihydrolipoyl dehydrogenase: lpdA; 2-oxoglutarate dehydrogenase E2 component (dihydrolipoamide succinyltransferase): odhB.
* alpha-D-Glucose 6-phosphate <=> beta-D-Fructose 6-phosphate (R02740, EC 5.3.1.9). Catalysed by glucose-6-phosphate isomerase: pgi.
* L-Serine => Ammonia + Pyruvate. L-Serine <=> Pyruvate + Ammonia (R00220, EC 4.3.1.17, 4.3.1.19). Catalysed by L-serine dehydratase: RA178_10795; threonine dehydratase: ilvA (RA178_20195).
* Formate => CO2. Formate + NAD+ <=> H+ + CO2 + NADH (R00519, EC 1.17.1.9). Catalysed by formate dehydrogenase major subunit: fdhF (RA178_17620), RA178_20890, RA178_20910; formate dehydrogenase iron-sulfur subunit: fdxH (RA178_00540), fdh3B (RA178_20895), fdh3B (RA178_20915); formate dehydrogenase subunit gamma: RA178_00545, RA178_20900, RA178_20920.
* D-Gluconic acid => 6-Phospho-D-gluconate. ATP + D-Gluconic acid <=> ADP + 6-Phospho-D-gluconate (R01737, EC 2.7.1.12). Catalysed by gluconokinase: RA178_20625.
* Formaldehyde => Formate. S-Formylglutathione + H2O <=> Formate + Glutathione (R00527, EC 3.1.2.12). Catalysed by S-formylglutathione hydrolase: fghA (RA178_10785).
* Formaldehyde => Formate. S-(Hydroxymethyl)glutathione + NAD+ <=> S-Formylglutathione + NADH + H+ (R06983, EC 1.1.1.284). Catalysed by S-(hydroxymethyl)glutathione dehydrogenase / alcohol dehydrogenase: RA178_10780.

Modules complete in this genome:
* Serine biosynthesis, glycerate-3P => serine (M00020)
* Cysteine biosynthesis, serine => cysteine (M00021)
* Citrate cycle, first carbon oxidation, oxaloacetate => 2-oxoglutarate (M00010)
* Citrate cycle, second carbon oxidation, 2-oxoglutarate => oxaloacetate (M00011)
* Glyoxylate cycle (M00012)
* Glycolysis, core module involving three-carbon compounds (M00002)
* Pentose phosphate pathway (Pentose phosphate cycle) (M00004)
* PRPP biosynthesis, ribose-5P => PRPP (M00005)
* Pentose phosphate pathway, oxidative phase, glucose-6P => ribulose-5P (M00006)
* Pentose phosphate pathway, non-oxidative phase, fructose-6P => ribose-5P (M00007)
* Entner-Doudoroff pathway, glucose-6P => glyceraldehyde-3P + pyruvate (M00008)
* Citrate cycle (TCA cycle, Krebs cycle) (M00009)
* Glycine cleavage system (M00621)
* Phosphate acetyltransferase-acetate kinase pathway, acetyl-CoA => acetate (M00579)
* CAM (Crassulacean acid metabolism), dark (M00168)
* Pyruvate oxidation, pyruvate => acetyl-CoA (M00307)
* Methylcitrate cycle (M00982)
